Dipeptidases in Saccharomyces cerevisiae S288C
Subsystem of The Consensus Genome-Scale Metabolic Model of Yeast (hongzhonglu/digital_cell_course), a genome-scale metabolic model of Saccharomyces cerevisiae S288C. It holds 12 reactions and 3 genes.

1. Methionine aminopeptidase 2 (MAP 2) (MetAP 2) (EC 3.4.11.18) (Peptidase M) (r_4156)
   H2O + Met-Ala <=> L-methionine + L-alanine  (vacuole)
   Genes: MAP2 or MAP1
   Note: added after new annotation (PR #142)

2. Vacuolar aminopeptidase 1 (EC 3.4.11.22) (Aminopeptidase yscI) (Leucine aminopeptidase IV) (LAPIV) (Lysosomal aminopeptidase III) (Polypeptidase) (Vacuolar aminopeptidase I) (r_4203)
   H2O + Ala-Gly <=> L-alanine + L-glycine  (vacuole)
   Genes: APE1
   Note: added after new annotation (PR #142)

3. Vacuolar aminopeptidase 1 (EC 3.4.11.22) (Aminopeptidase yscI) (Leucine aminopeptidase IV) (LAPIV) (Lysosomal aminopeptidase III) (Polypeptidase) (Vacuolar aminopeptidase I) (r_4204)
   H2O + Ala-Leu <=> L-leucine + L-alanine  (vacuole)
   Genes: APE1
   Note: added after new annotation (PR #142)

4. dipeptidase (r_4362), EC 3.4.13.18
   H2O + Gly-Met => L-methionine + L-glycine  (vacuole)
   MetaNetX MNXR123343
   Note: added after the Biolog update (PR #149); rhea:37323;Gly-Met_N Source

5. dipeptidase (r_4386), EC 3.4.13.18
   H2O + Ala-Asp => L-aspartate + L-alanine  (vacuole)
   MetaNetX MNXR123344
   Note: added after the Biolog update (PR #149); rhea:37267;Ala-Asp_N Source

6. L-alanyl-gamma-L-glutamate peptidase (r_4409), EC 3.4.13.18
   H2O + Ala-Glu => L-glutamate + L-alanine  (vacuole)
   MetaNetX MNXR101011
   Note: added after the Biolog update (PR #149); rhea:29335;Ala-Glu_N Source

7. cytosol nonspecific dipeptidase (r_4414), EC 3.4.13.18
   H2O + Ala-Gln => L-glutamine + L-alanine  (vacuole)
   MetaNetX MNXR123345
   Note: added after the Biolog update (PR #149); rhea:37275;Ala-Gln_N Source

8. Cytosol non-specific dipeptidase (r_4415), EC 3.4.13.18
   H2O + Ala-His => L-histidine + L-alanine  (vacuole)
   MetaNetX MNXR123347
   Note: added after the Biolog update (PR #149); rhea:37283;Ala-His_N Source

9. Cytosol non-specific dipeptidase (r_4416), EC 3.4.13.18
   H2O + Ala-Thr => L-alanine + L-threonine  (vacuole)
   MetaNetX MNXR123349
   Note: added after the Biolog update (PR #149); rhea:37299;Ala-Thr_N Source

10. Cytosol non-specific dipeptidase (r_4417), EC 3.4.13.18
   H2O + Gly-Asn => L-asparagine + L-glycine  (vacuole)
   MetaNetX MNXR123350
   Note: added after the Biolog update (PR #149); rhea:37307;Gly-Asn_N Source

11. Cytosol non-specific dipeptidase (r_4418), EC 3.4.13.18
   H2O + Gly-Gln => L-glutamine + L-glycine  (vacuole)
   MetaNetX MNXR123351
   Note: added after the Biolog update (PR #149); rhea:37315;Gly-Gln_N Source

12. cytosol nonspecific dipeptidase (r_4439), EC 3.4.13.18
   H2O + Gly-Glu => L-glutamate + L-glycine  (vacuole)
   MetaNetX MNXR123352
   Note: added after the Biolog update (PR #149); rhea:36463;Gly-Glu_N Source

Genes: MAP2, MAP1, APE1